One subsystem of AGORA2 Shigella sonnei 4822 66, a genome-scale metabolic model of Shigella sonnei 4822 66, version 2.01: 28 reactions and 28 genes.

1. acyl-CoA dehydrogenase (Isobutiryl-CoA), EC 1.3.8.1
   2 isobutyryl-CoA(4-) + O2 -> 2 2-Methylprop-2-enoyl-CoA + 2 H2O  (cytosol)
   Genes: BD96_RS19765

2. dihydroxy-acid dehydratase (2,3-dihydroxy-3-methylbutanoate), EC 4.2.1.9
   (R)-2,3-Dihydroxy-3-methylbutanoate -> 3-methyl-2-oxobutanoate + H2O  (cytosol)
   Genes: 766164.3.4106.peg

3. 3-methyl-2-oxobutanoate synthase, EC 2.3.3.13, 4.1.3.12
   3-Carboxy-3-hydroxy-4-methylpentanoate + CoA + H+ <-> 3-methyl-2-oxobutanoate + Acetyl-CoA + H2O  (cytosol)
   Genes: 766164.3.68.peg

4. Valine Transaminase, EC 2.6.1.42, 2.6.1.6
   2-Oxoglutarate + L-valine <-> 3-methyl-2-oxobutanoate + L-glutamate  (cytosol)
   Genes: 766164.3.4105_18.peg

5. Isoleucine Transaminase, EC 2.6.1.42
   2-Oxoglutarate + L-isoleucine <-> 3-methyl-2-oxopentanoate + L-glutamate  (cytosol)
   Genes: 766164.3.4105_18.peg

6. 2-oxoisovalerate dehydrogenase (acylating; 3-methyl-2-oxopentanoate), EC 1.2.1.25
   3-methyl-2-oxopentanoate + CoA + NAD+ -> 2-methylbutanoyl-CoA(4-) + CO2 + NADH  (cytosol)

7. (S)-2-methylbutanoyl-CoA:oxygen 2,3-oxidoreductase, EC 1.3.8.1
   2 2-methylbutanoyl-CoA(4-) + O2 -> 2 2-methylcrotonoyl-CoA(4-) + 2 H2O  (cytosol)
   Genes: BD96_RS19765

8. Leucine Transaminase, EC 2.6.1.42, 2.6.1.6, 2.6.1.67
   2-Oxoglutarate + L-leucine <-> 4-methyl-2-oxopentanoate + L-glutamate  (cytosol)
   Genes: 766164.3.4105_18.peg

9. 2-oxoisovalerate dehydrogenase (acylating; 4-methyl-2-oxopentaoate), EC 1.2.1.25
   4-methyl-2-oxopentanoate + CoA + NAD+ <-> CO2 + Isovaleryl-CoA + NADH  (cytosol)

10. 3 hydroxyisobutyrate dehydrogenase, EC 1.1.1.31
   3-hydroxy-2-methylpropanoate + NAD+ -> 2-methyl-3-oxopropanoate + H+ + NADH  (cytosol)
   Genes: BD96_RS10515 or BD96_RS02735

11. (2R,3S)-3-methylmalate:NAD+ oxidoreductase
   D-erythro-3-Methylmalate + NAD+ -> 2-Oxobutanoate + CO2 + NADH  (cytosol)
   Genes: 766164.3.67.peg

12. (S)-2-Aceto-2-hydroxybutanoate pyruvate-lyase (carboxylating), EC 2.2.1.6
   2-Oxobutanoate + Hydroxy ethyl Thiamin diphosphate <-> (S)-2-Aceto-2-hydroxybutanoate + Thiamine diphosphate  (cytosol)
   Genes: 766164.3.3774_7.peg or 766164.3.3775_6.peg or 766164.3.4103_6.peg or 766164.3.4104_7.peg or 766164.3.71_6.peg or 766164.3.72_7.peg

13. (S)-2-Aceto-2-hydroxybutanoate isomerase, EC 1.1.1.86, 5.4.99.3
   (S)-2-Aceto-2-hydroxybutanoate <-> (R)-3-Hydroxy-3-methyl-2-oxopentanoate  (cytosol)
   Genes: BD96_RS03095

14. (R)-2,3-Dihydroxy-3-methylpentanoate:NADP+ oxidoreductase, EC 1.1.1.86
   (R)-2,3-Dihydroxy-3-methylpentanoate + NADP+ <-> (R)-3-Hydroxy-3-methyl-2-oxopentanoate + H+ + NADPH  (cytosol)
   Genes: BD96_RS03095

15. ketol-acid reductoisomerase (2-Acetolactate), EC 1.1.1.86
   (S)-2-Aceto-2-hydroxybutanoate + H+ + NADPH <-> (R)-2,3-Dihydroxy-3-methylpentanoate + NADP+  (cytosol)
   Genes: 766164.3.4109.peg

16. Dihydroxy-acid dehydratase (2,3-dihydroxy-3-methylpentanoate), EC 4.2.1.9
   (R)-2,3-Dihydroxy-3-methylpentanoate -> 3-methyl-2-oxopentanoate + H2O  (cytosol)
   Genes: 766164.3.4106.peg

17. pyruvatethiamin diphosphate acetaldehydetransferase, EC 2.2.1.6
   H+ + Pyruvate + Thiamine diphosphate -> CO2 + Hydroxy ethyl Thiamin diphosphate  (cytosol)
   Genes: ((BD96_RS03125 or BD96_RS04650 or BD96_RS20555) and (BD96_RS04655 or BD96_RS03120 or BD96_RS20550)) or BD96_RS20390

18. 2-Acetolactate pyruvate-lyase (carboxylating), EC 2.2.1.6
   (S)-2-Acetolactate + Thiamine diphosphate <-> Hydroxy ethyl Thiamin diphosphate + Pyruvate  (cytosol)
   Genes: 766164.3.3774_7.peg or 766164.3.3775_6.peg or 766164.3.4103_6.peg or 766164.3.4104_7.peg or 766164.3.71_6.peg or 766164.3.72_7.peg

19. Lipoamide synthase, EC 1.2.4.1
   S-Acetyldihydrolipoamide + Thiamine diphosphate -> Hydroxy ethyl Thiamin diphosphate + lipoamide  (cytosol)
   Genes: BD96_RS20390

20. 3-isopropylmalate dehydrogenase (EC 1.1.1.85)
   3-Carboxy-2-hydroxy-4-methylpentanoate + NAD+ <-> 3-Carboxy-4-methyl-2-oxopentanoate + H+ + NADH  (cytosol)
   Genes: 766164.3.67.peg

21. 2-Oxo-4-methyl-3-carboxypentanoate decarboxylation, EC 1.1.1.85
   3-Carboxy-4-methyl-2-oxopentanoate + H+ -> 4-methyl-2-oxopentanoate + CO2  (cytosol)

22. 3-isopropylmalate dehydratase, EC 4.2.1.33
   3-Carboxy-2-hydroxy-4-methylpentanoate <-> 2-Isopropylmaleate + H2O  (cytosol)
   Genes: 766164.3.65_16.peg or 766164.3.66_15.peg

23. 2-isopropylmalate hydratase, EC 4.2.1.33
   2-Isopropylmaleate + H2O <-> 3-Carboxy-3-hydroxy-4-methylpentanoate  (cytosol)
   Genes: 766164.3.65_16.peg or 766164.3.66_15.peg

24. ketol-acid reductoisomerase (2,3-dihydroxy-3-methylbutanoate), EC 1.1.1.86
   (R)-2,3-Dihydroxy-3-methylbutanoate + NADP+ <-> (S)-2-Acetolactate + H+ + NADPH  (cytosol)
   Genes: 766164.3.4109.peg

25. (S)-2-Acetolactate isomerase, EC 5.4.99.3, 1.1.1.86
   (S)-2-Acetolactate <-> 2-Oxo-3-hydroxyisovalerate  (cytosol)
   Genes: 766164.3.4109.peg

26. ketol-acid reductoisomerase (2,3-dihydroxy-3-methylbutanoate), EC 1.1.1.86
   (R)-2,3-Dihydroxy-3-methylbutanoate + NADP+ <-> 2-Oxo-3-hydroxyisovalerate + H+ + NADPH  (cytosol)
   Genes: 766164.3.4109.peg

27. 2-Methylacetyl-CoA thiolase, EC 2.3.1.16
   2-methylacetoacetyl-CoA(4-) + CoA -> Acetyl-CoA + Propanoyl-CoA  (cytosol)
   Genes: BD96_RS11060 or BD96_RS02740 or BD96_RS10510

28. Methylmalonyl Coenzyme A Decarboxylase, EC 4.1.1.9
   H+ + (S)-methylmalonyl-CoA(5-) -> CO2 + Propanoyl-CoA  (cytosol)
   Genes: BD96_RS07365

Genes: BD96_RS03095, 766164.3.68.peg, 766164.3.3774_7.peg, 766164.3.3775_6.peg, 766164.3.4103_6.peg, 766164.3.4104_7.peg, 766164.3.71_6.peg, 766164.3.72_7.peg, BD96_RS03125, BD96_RS04650, BD96_RS20555, BD96_RS04655, BD96_RS03120, BD96_RS20550, BD96_RS20390, BD96_RS19765, 766164.3.4109.peg, 766164.3.4106.peg, BD96_RS10515, BD96_RS02735, 766164.3.4105_18.peg, 766164.3.67.peg, 766164.3.65_16.peg, 766164.3.66_15.peg, BD96_RS11060, BD96_RS02740, BD96_RS10510, BD96_RS07365

Subsystem: Valine, leucine, and isoleucine metabolism